Pathway: Vitamin B6 metabolism - Psychrobacter sp. KFRI-CH2-11
KEGG pathway psyk00750
Organism: Psychrobacter sp. KFRI-CH2-11 (Prokaryotes > Bacteria > other Gammaproteobacteria > Psychrobacter)
Genes are placed on KEGG's reference pathway by orthology. The organism may not use every step.
Class: Metabolism > Metabolism of cofactors and vitamins

Pyridoxal phosphate biosynthesis, erythrose-4P => pyridoxal-P (module M00124, partly present)
Step 1: D-Erythrose 4-phosphate <=> 4-Phospho-D-erythronate. Reaction R01825. No gene is listed for this step.
Step 2: 4-Phospho-D-erythronate <=> 2-Oxo-3-hydroxy-4-phosphobutanoate. 4-Phospho-D-erythronate + NAD+ <=> 2-Oxo-3-hydroxy-4-phosphobutanoate + NADH + H+ (R04210, EC 1.1.1.290). Catalysed by erythronate-4-phosphate dehydrogenase: AADH33_11305.
Step 3: 2-Oxo-3-hydroxy-4-phosphobutanoate <=> O-Phospho-4-hydroxy-L-threonine. O-Phospho-4-hydroxy-L-threonine + 2-Oxoglutarate <=> 2-Oxo-3-hydroxy-4-phosphobutanoate + L-Glutamate (R05085, EC 2.6.1.52). Catalysed by phosphoserine aminotransferase: serC (AADH33_07215).
Step 4: O-Phospho-4-hydroxy-L-threonine => 2-Amino-3-oxo-4-phosphonooxybutyrate. O-Phospho-4-hydroxy-L-threonine + NAD+ <=> 2-Amino-3-oxo-4-phosphonooxybutyrate + NADH + H+ (R05681, EC 1.1.1.262). Catalysed by 4-hydroxythreonine-4-phosphate dehydrogenase: pdxA (AADH33_07415).
Step 5: 2-Amino-3-oxo-4-phosphonooxybutyrate => 3-Amino-2-oxopropyl phosphate. 2-Amino-3-oxo-4-phosphonooxybutyrate <=> 3-Amino-2-oxopropyl phosphate + CO2 (R07406, EC 1.1.1.262). Catalysed by 4-hydroxythreonine-4-phosphate dehydrogenase: pdxA.
Step 6: 3-Amino-2-oxopropyl phosphate => Pyridoxine phosphate. 3-Amino-2-oxopropyl phosphate + 1-Deoxy-D-xylulose 5-phosphate <=> Pyridoxine phosphate + Orthophosphate + 2 H2O (R05838, EC 2.6.99.2). Catalysed by pyridoxine 5-phosphate synthase: pdxJ (AADH33_10905).
Step 7: Pyridoxine phosphate => Pyridoxal phosphate. Pyridoxine phosphate + Oxygen <=> Hydrogen peroxide + Pyridoxal phosphate (R00278, EC 1.4.3.5). Catalysed by pyridoxamine 5'-phosphate oxidase: pdxH (AADH33_07805).

Further reactions
  O-Phospho-4-hydroxy-L-threonine => 4-Hydroxy-L-threonine. O-Phospho-4-hydroxy-L-threonine + H2O <=> 4-Hydroxy-L-threonine + Orthophosphate (R05086, EC 4.2.3.1). Catalysed by threonine synthase: thrC (AADH33_00055).
  Pyridoxine <=> Pyridoxal. Pyridoxine + Oxygen <=> Pyridoxal + Hydrogen peroxide (R01711, EC 1.4.3.5). Catalysed by pyridoxamine 5'-phosphate oxidase: pdxH.
  Pyridoxamine phosphate => Pyridoxal phosphate. Pyridoxamine phosphate + H2O + Oxygen <=> Pyridoxal phosphate + Ammonia + Hydrogen peroxide (R00277, EC 1.4.3.5). Catalysed by pyridoxamine 5'-phosphate oxidase: pdxH.
  Pyridoxamine <=> Pyridoxal. Pyridoxamine + H2O + Oxygen <=> Pyridoxal + Ammonia + Hydrogen peroxide (R01710, EC 1.4.3.5). Catalysed by pyridoxamine 5'-phosphate oxidase: pdxH.
